AGORA2 Escherichia coli C639 08: Lysine metabolism
Organism: Escherichia coli C639 08
21 reactions and 25 genes.

1. Lysine biosynthesis AAA pathway 2/AcetylCoA to Lysine
   N2-Acetyl-L-aminoadipyl-delta-phosphate + NADPH => N2-Acetyl-L-aminoadipate semialdehyde + NADP+ + phosphate  (cytosol)
   Genes: WP_000799946.1 or ECC63908_RS12940 or WP_001289173.1

2. N2-(D-1-carboxylethyl)-L-lysine:NADP+ oxidoreductase (L-lysine-forming)
   H2O + Lysopine + NADP+ <=> H+ + L-lysine + NADPH + Pyruvate  (cytosol)
   Genes: WP_001298540.1 or ECC63908_RS09950

3. Lysine 2,3-aminomutase (EC 5.4.3.2)
   L-lysine <=> (3S)-3,6-Diaminohexanoate  (cytosol)
   Genes: ECC63908_RS04685

4. lysine decarboxylase, EC 4.1.1.18
   H+ + L-lysine => 1,5-Diaminopentane + CO2  (cytosol)
   Genes: (WP_001295380.1 or WP_000978665.1) or ECC63908_RS04765 or ECC63908_RS02060

5. Cadaverine aminotranferase
   1,5-Diaminopentane + 2-Oxoglutarate => L-glutamate + H2O + H+ + Piperideine  (cytosol)

6. 5-aminopentanoate:2-oxoglutarate aminotransferase, EC 2.6.1.48
   5-Aminopentanoate + 2-Oxoglutarate <=> L-glutamate + 5-Oxopentanoate  (cytosol)

7. succinyldiaminopimelate transaminase, EC 2.6.1.17
   2-Oxoglutarate + N-Succinyl-LL-2,6-diaminoheptanedioate <=> L-glutamate + N-Succinyl-2-L-amino-6-oxoheptanedioate  (cytosol)
   Genes: 1126911.3.2649_8.peg

8. glutarate-semialdehyde:NAD+ oxidoreductase, EC 1.2.1.20
   H2O + NAD+ + 5-Oxopentanoate <=> Glutarate + 2 H+ + NADH  (cytosol)

9. glutaryl-CoA synthetase, EC 6.2.1.6
   ATP + CoA + Glutarate => ADP + glutaryl-CoA(5-) + phosphate  (cytosol)

10. Piperideine dehydrogenase, EC 1.5.1
   2 H2O + NAD+ + Piperideine => 5-Aminopentanoate + H+ + NADH  (cytosol)

11. Lysine racemase
   L-lysine <=> D-lysine  (cytosol)
   Genes: ECC63908_RS06380 or ECC63908_RS06995

12. D-2,6-Diaminohexanoic acid 5,6-aminomutase
   D-lysine <=> 2,5-Diaminohexanoate  (cytosol)
   Genes: WP_000045295.1

13. 4-hydroxy-tetrahydrodipicolinate synthase
   L-Aspartate 4-semialdehyde + Pyruvate <=> 4-hydroxy-tetrahydrodipicolinate + H2O + H+  (cytosol)
   Genes: 1126911.3.4042.peg or 1126911.3.876.peg

14. 4-hydroxy-tetrahydrodipicolinate reductase
   4-hydroxy-tetrahydrodipicolinate + H+ + NADH <=> H2O + NAD+ + 2,3,4,5-Tetrahydrodipicolinate  (cytosol)
   Genes: 1126911.3.246.peg

15. tetrahydrodipicolinate succinylase, EC 2.3.1.117
   H2O + Succinyl-CoA + 2,3,4,5-Tetrahydrodipicolinate => CoA + N-Succinyl-2-L-amino-6-oxoheptanedioate  (cytosol)
   Genes: 1126911.3.390.peg

16. N-acetyl-L,L-diaminopimelate deacetylase, EC 3.5.1.47
   H2O + N6-Acetyl-LL-2,6-diaminoheptanedioate <=> LL-2,6-Diaminoheptanedioate + Acetate  (cytosol)
   Genes: 1126911.3.1235_17.peg

17. diaminopimelate epimerase, EC 5.1.1.7
   LL-2,6-Diaminoheptanedioate <=> meso-2,6-Diaminoheptanedioate  (cytosol)
   Genes: WP_001160654.1 or ECC63908_RS06190

18. diaminopimelate decarboxylase, EC 4.1.1.20
   meso-2,6-Diaminoheptanedioate + H+ => CO2 + L-lysine  (cytosol)
   Genes: 1126911.3.1247_22.peg or 1126911.3.1587_21.peg

19. HMR 6975, EC 2.1.1.43
   S-Adenosyl-L-methionine + Peptidyl-L-lysine => Protein N6-Methyl-L-Lysine + S-Adenosyl-L-homocysteine  (cytosol)
   Genes: ECC63908_RS07535

20. S-Adenosyl-L-Methionine:Cytochrome-C-L-Lysine N6-Methyltransferase, EC 2.1.1.43
   Protein N6-Methyl-L-Lysine + S-Adenosyl-L-methionine => Protein N6,N6-dimethyl-L-lysine + S-Adenosyl-L-homocysteine  (cytosol)
   Genes: ECC63908_RS07535

21. succinyl-diaminopimelate desuccinylase, EC 3.5.1.18
   H2O + N-Succinyl-LL-2,6-diaminoheptanedioate => LL-2,6-Diaminoheptanedioate + Succinate  (cytosol)
   Genes: 1126911.3.4035.peg